A KEGG organism pathway
Organism: Neisseria meningitidis H44/76 (serogroup B) (Prokaryotes > Bacteria > Betaproteobacteria > Neisseria)
Genes are placed on KEGG's reference pathway by orthology. The organism may not use every step.

Interactions and regulation (reference wiring, genes placed by orthology):
NMBH4476_1919 [luxS] is linked to R-THMF (relation type not given).

Genes:
NMBH4476_1919: S-ribosylhomocysteinase LuxS [K07173; EC 4.4.1.21]
hfq (NMBH4476_1434): RNA chaperone Hfq [K03666]
trpE (NMBH4476_1148): anthranilate synthase component I [K01657; EC 4.1.3.27]
NMBH4476_1208: aminodeoxychorismate synthase [K01658; EC 4.1.3.27]
NMBH4476_0302: 3-deoxy-7-phosphoheptulonate synthase [K01626; EC 2.5.1.54]
NMBH4476_0676: long-chain-fatty-acid--CoA ligase [K01897; EC 6.2.1.3]
NMBH4476_0937: long-chain-fatty-acid--CoA ligase [K01897; EC 6.2.1.3]
NMBH4476_0946: putative transcriptional regulator [K09823]
NMBH4476_0958: GTP cyclohydrolase II [K01497; EC 3.5.4.25]
ribD (NMBH4476_1763): riboflavin biosynthesis protein RibD [K11752; EC 3.5.4.26, 1.1.1.193]
NMBH4476_0507: multiple transferable resistance system protein MtrE [K18139]
NMBH4476_1847: inner membrane protein OxaA [K03217]
secE (NMBH4476_0123): preprotein translocase, SecE subunit [K03073]
secG (NMBH4476_1829): preprotein translocase, SecG subunit [K03075]
secY (NMBH4476_0159): preprotein translocase, SecY subunit [K03076]
yajC (NMBH4476_1584): preprotein translocase, YajC subunit [K03210]
secA (NMBH4476_0693): preprotein translocase, SecA subunit [K03070; EC 7.4.2.8]
ftsY (NMBH4476_0044): signal recognition particle-docking protein FtsY [K03110]
secB (NMBH4476_1737): protein-export chaperone SecB [K03071]
ffh (NMBH4476_0290): signal recognition particle protein [K03106; EC 3.6.5.4]

Name of this pathway: Quorum sensing - Neisseria meningitidis H44/76 (serogroup B)
KEGG pathway nmh02024
Class: Cellular Processes > Cellular community - prokaryotes
